One subsystem of Automatic model generated with PRIAM (SantosRAC/UNICAMP_RACSMaster), a genome-scale metabolic model of an organism or community that the file does not name: 6 reactions and 1 gene.
The model file names no subsystems; reactions are grouped by the subsystem or pathway that their identifiers have in BiGG, VMH, KEGG or MetaCyc, so a group may be only a fragment of its pathway.

reaction | equation | compartment | EC | gene rule | PMID
RX:glutathione R-transferase | (1S,2R)-Naphthalene 1,2-oxide + Glutathione <-> (1R)-Glutathionyl-(2R)-hydroxy-1,2-dihydronaphthalene | UNK_COMP | - | evm_model_KI545862_1_24 | -
1-Nitronaphthalene-5,6-oxide:glutathione R-transferase | 1-Nitronaphthalene-5,6-oxide + Glutathione <-> 1-Nitro-5-hydroxy-6-glutathionyl-5,6-dihydronaphthalene | UNK_COMP | - | evm_model_KI545862_1_24 | -
1-Nitronaphthalene-7,8-oxide:glutathione R-transferase | 1-Nitronaphthalene-7,8-oxide + Glutathione <-> 1-Nitro-7-hydroxy-8-glutathionyl-7,8-dihydronaphthalene | UNK_COMP | - | evm_model_KI545862_1_24 | -
RX:glutathione R-transferase | (1S,2R)-Naphthalene 1,2-oxide + Glutathione <-> (1S)-Hydroxy-(2S)-glutathionyl-1,2-dihydronaphthalene | UNK_COMP | - | evm_model_KI545862_1_24 | -
1-Nitronaphthalene-5,6-oxide:glutathione R-transferase | 1-Nitronaphthalene-5,6-oxide + Glutathione <-> 1-Nitro-5-glutathionyl-6-hydroxy-5,6-dihydronaphthalene | UNK_COMP | - | evm_model_KI545862_1_24 | -
1-Nitronaphthalene-7,8-oxide:glutathione R-transferase | 1-Nitronaphthalene-7,8-oxide + Glutathione <-> 1-Nitro-7-glutathionyl-8-hydroxy-7,8-dihydronaphthalene | UNK_COMP | - | evm_model_KI545862_1_24 | -

Subsystem: Metabolism of xenobiotics by cytochrome P450